Organism: Cedecea davisae DSM 4568
Category: Metabolite Pathway / Metabolic
Propagated by homology from SMP0000851

Description
E. coli lipid A is synthesized on the cytoplasmic surface of the inner membrane. Starting with either the fructose 6-phosphate produced by glycolysis and pyruvate dehydrogenase or obtained from the interaction with D-fructose interacting with a mannose PTS permease. Fructose 6-phosphate interacts with L-glutamine through a D-fructose-6-phosphate aminotransferase resulting into a L-glutamic acid and a glucosamine 6-phosphate. The latter compound is isomerized through a phosphoglucosamine mutase resulting a glucosamine 1-phosphate. This compound is acetylated, interacting with acetyl-CoA through a bifunctional protein glmU resulting in a Coenzyme A, hydrogen ion and N-acetyl-glucosamine 1-phosphate. The latter interacts with UTP and hydrogen ion through the bifunctional protein glmU resulting in a pyrophosphate and a UDP-N-acetylglucosamine. UDP-N-acetylglucosamine iinteracts with (3R)-3-hydroxymyristoyl-[acp] through an UDP-N-acetylglucosamine acyltransferase resulting in a holo-[acp] and a UDP-3-O[(3R)-3-hydroxymyristoyl]-N-acetyl-alpha-D-glucosamine. The latter continues and reacts with water through UDP-3-O-acyl-N-acetylglucosamine deacetylase resulting in an acetic acid and UDP-3-O-(3-hydroxymyristoyl)-α-D-glucosamine. The latter compound interacts with (3R)-3-hydroxymyristoyl-[acp] through UDP-3-O-(R-3-hydroxymyristoyl)-glucosamine N-acyltransferase releasing a hydrogen ion, a holo-acp and UDP-2-N,3-O-bis[(3R)-3-hydroxytetradecanoyl]-α-D-glucosamine. The latter compound is hydrolase by interacting with water and a UDP-2,3-diacylglucosamine hydrolase resulting in UMP, hydrogen ion and 2,3-bis[(3R)-3-hydroxymyristoyl]-α-D-glucosaminyl 1-phosphate. The latter interacts with a UDP-2-N,3-O-bis[(3R)-3-hydroxytetradecanoyl]-α-D-glucosamine through a lipid A disaccharide synthase resulting in a release of UDP, hydrogen ion and a lipid A disaccharide. The lipid A disaccharide is phosphorylated by an ATP mediated tetraacyldisaccharide 4'-kinase resulting in the release of hydrogen ion and lipid IVA. A D-ribulose 5-phosphate is isomerized with D-arabinose 5-phosphate isomerase 2 resulting in a D-arabinose 5-phosphate. D-arabinose 5-phosphate interacts with water and phosphoenolpyruvic acid through a 3-deoxy-D-manno-octulosonate 8-phosphate synthase resulting in the release of phosphate and 3-deoxy-D-manno-octulosonate 8-phosphate. This compound interacts with water through a 3-deoxy-D-manno-octulosonate 8-phosphate phosphatase thus releasing a phosphate and a 3-deoxy-D-manno-octulosonate. The latter compound interacts with CTP through a 3-deoxy-D-manno-octulosonate cytidylyltransferase resulting in a pyrophosphate and CMP-3-deoxy-α-D-manno-octulosonate. CMP-3-deoxy-α-D-manno-octulosonate and lipid IVA interact with each other through a KDO transferase resulting in CMP, hydrogen ion and alpha-Kdo-(2-->6)-lipid IVA. The latter compound reacts with CMP-3-deoxy-α-D-manno-octulosonate through a KDO transferase resulting in a CMP, hydrogen ion, and a a-Kdo-(2->4)-a-Kdo-(2->6)-lipid IVA. The latter compound can either react with a palmitoleoyl-acp through a palmitoleoyl acyltransferase resulting in the release of a holo-acyl carriere protein and a Kdo2-palmitoleoyl-lipid IVa which in turn reacts with a myristoyl-acp through a myristoyl-acp dependent acyltransferase resulting in a release of a holo-acp and a Kdo2-lipid A, cold adapted, or it can interact with a dodecanoyl-[acp] lauroyl acyltransferase resulting in a holo-[acp] and a (KDO)2-(lauroyl)-lipid IVA. The latter compound reacts with a myristoyl-[acp] through a myristoyl-acyl carrier protein (ACP)-dependent acyltransferase resulting in a holo-[acp], (KDO)2-lipid A. The latter compound reacts with ADP-L-glycero-beta-D-manno-heptose through ADP-heptose:LPS heptosyltransferase I resulting hydrogen ion, ADP, heptosyl-KDO2-lipid A. The latter compound interacts with ADP-L-glycero-beta-D-manno-heptose through ADP-heptose:LPS heptosyltransferase II resulting in ADP, hydrogen ion and (heptosyl)2-Kdo2-lipid A. The latter compound UDP-glucose interacts with (heptosyl)2-Kdo2-lipid A resulting in UDP, hydrogen ion and glucosyl-(heptosyl)2-Kdo2-lipid A. Glucosyl-(heptosyl)2-Kdo2-lipid A (Escherichia coli) is phosphorylated through an ATP-mediated lipopolysaccharide core heptose (I) kinase resulting in ADP, hydrogen ion and glucosyl-(heptosyl)2-Kdo2-lipid A-phosphate. The latter compound interacts with ADP-L-glycero-beta-D-manno-heptose through a lipopolysaccharide core heptosyl transferase III resulting in ADP, hydrogen ion, and glucosyl-(heptosyl)3-Kdo2-lipid A-phosphate. The latter compound is phosphorylated through an ATP-driven lipopolysaccharide core heptose (II) kinase resulting in ADP, hydrogen ion and glucosyl-(heptosyl)3-Kdo2-lipid A-bisphosphate. The latter compound interacts with UDP-alpha-D-galactose through a UDP-D-galactose:(glucosyl)lipopolysaccharide-1,6-D-galactosyltransferase resulting in a UDP, a hydrogen ion and a galactosyl-glucosyl-(heptosyl)3-Kdo2-lipid A-bisphosphate. The latter compound interacts with UDP-glucose through a (glucosyl)LPS α-1,3-glucosyltransferase resulting in a hydrogen ion, a UDP and galactosyl-(glucosyl)2-(heptosyl)3-Kdo2-lipid A-bisphosphate. This compound then interacts with UDP-glucose through a UDP-glucose:(glucosyl)LPS α-1,2-glucosyltransferase resulting in UDP, a hydrogen ion and galactosyl-(glucosyl)3-(heptosyl)3-Kdo2-lipid A-bisphosphate. This compound then interacts with ADP-L-glycero-beta-D-manno-heptose through a lipopolysaccharide core biosynthesis; heptosyl transferase IV; probably hexose transferase resulting in a Lipid A-core. A lipid A-core is then exported into the periplasmic space by a lipopolysaccharide ABC transporter. The lipid A-core is then flipped to the outer surface of the inner membrane by the ATP-binding cassette (ABC) transporter, MsbA. An additional integral membrane protein, YhjD, has recently been implicated in LPS export across the IM. The smallest LPS derivative that supports viability in E. coli is lipid IVA. However, it requires mutations in either MsbA or YhjD, to suppress the normally lethal consequence of an incomplete lipid A . Recent studies with deletion mutants implicate the periplasmic protein LptA, the cytosolic protein LptB, and the IM proteins LptC, LptF, and LptG in the subsequent transport of nascent LPS to the outer membrane (OM), where the LptD/LptE complex flips LPS to the outer surface.

Pathway: Lipopolysaccharide Biosynthesis (SMP0406795)